KBase model GCF_000184435.1: Citrate cycle (TCA cycle)
Organism: Mycolicibacterium gilvum Spyr1
11 reactions and 9 genes.
The model file names no subsystems; reactions are grouped by the subsystem or pathway that their identifiers have in BiGG, VMH, KEGG or MetaCyc, so a group may be only a fragment of its pathway.

- NAD + L-Malate <=> NADH + Oxaloacetate + H+ in the cytosol. (S)-malate:NAD+ oxidoreductase (EC 1.1.1.299, 1.1.1.37), encoded by MSPYR1_RS13135. KEGG R00342.
- H2O + Acetyl-CoA + Oxaloacetate => CoA + H+ + Citrate in the cytosol. acetyl-CoA:oxaloacetate C-acetyltransferase (thioester-hydrolysing) (EC 2.3.3.1, 2.3.3.16, 2.3.3.3), encoded by MSPYR1_RS05430 and MSPYR1_RS05445. KEGG R00351.
- Citrate <=> H2O + cis-Aconitate in the cytosol. citrate hydro-lyase (cis-aconitate-forming) (EC 4.2.1.3, 4.2.1.4), encoded by MSPYR1_RS14820. KEGG R01325.
- Isocitrate <=> H2O + cis-Aconitate in the cytosol. isocitrate hydro-lyase (cis-aconitate-forming) (EC 4.2.1.3), encoded by MSPYR1_RS14820. KEGG R01900.
- ATP + CoA + Succinate <=> ADP + Phosphate + Succinyl-CoA in the cytosol. Succinate:CoA ligase (ADP-forming) (EC 6.2.1.5), encoded by MSPYR1_RS06185 and MSPYR1_RS06190. KEGG R00405.
- Succinyl-CoA + Dihydrolipoamide <=> CoA + S-Succinyldihydrolipoamide in the cytosol. succinyl-CoA:enzyme N6-(dihydrolipoyl)lysine S-succinyltransferase (EC 2.3.1.61), encoded by MSPYR1_RS08080. KEGG R02570.
- Lipoamide + 3-Carboxy-1-hydroxypropyl-ThPP <=> TPP + S-Succinyldihydrolipoamide in the cytosol. 3-Carboxy-1-hydroxypropyl-ThPP:lipoamde (EC 1.2.4.2), encoded by MSPYR1_RS08080. KEGG R03316.
- 2-Oxoglutarate + TPP + H+ => CO2 + 3-Carboxy-1-hydroxypropyl-ThPP in the cytosol. 2-Oxoglutarate:Thiamin diphosphate 2-oxidoreductase(decarboxylating (EC 1.2.4.2), encoded by MSPYR1_RS08080. KEGG R00621.
- L-Malate <=> H2O + Fumarate in the cytosol. (S)-malate hydro-lyase (fumarate-forming) (EC 4.2.1.2), encoded by MSPYR1_RS07305. KEGG R01082.
- NADP + Isocitrate <=> NADPH + H+ + Oxalosuccinate in the cytosol. Isocitrate:NADP+ oxidoreductase (decarboxylating) (EC 1.1.1.42), encoded by MSPYR1_RS13740. KEGG R01899.
- H+ + Oxalosuccinate => CO2 + 2-Oxoglutarate in the cytosol. oxalosuccinate carboxy-lyase (2-oxoglutarate-forming) (EC 1.1.1.42, 4.1.1.-), encoded by MSPYR1_RS13740. KEGG R00268.

Genes: MSPYR1_RS13740, MSPYR1_RS08080, MSPYR1_RS13135, MSPYR1_RS06185, MSPYR1_RS06190, MSPYR1_RS07305, MSPYR1_RS14820, MSPYR1_RS05430, MSPYR1_RS05445